One subsystem of AGORA2 Rothia mucilaginosa ATCC 25296, a genome-scale metabolic model of Rothia mucilaginosa ATCC 25296, version 2.01: 3 reactions and 2 genes.

1. alpha,beta-Dihydroxyethyl-TPP:formaldehyde glycolaldehydetransferase
   alpha,beta-Dihydroxyethyl-ThDP + formaldehyde <=> glycerone + proton + Thiamine diphosphate  (cytosol)
   Genes: WP_044142275.1

2. D-Xylulose-5-phosphate:formaldehyde glycolaldehydetransferase
   formaldehyde + D-xylulose 5-phosphate(2-) <=> glycerone + Glyceraldehyde 3-phosphate  (cytosol)
   Genes: WP_044142275.1

3. 5,10-Methylenetetrahydromethanopterin: NADP+ Oxidoreductase
   5,10-Methylenetetrahydromethanopterin + Nicotinamide adenine dinucleotide phosphate <=> 5,10-Methenyl-5,6,7,8-tetrahydromethanopterin + Nicotinamide adenine dinucleotide phosphate - reduced  (cytosol)
   Genes: ROTMU0001_RS01385 [WP_005507721.1]

Genes: WP_044142275.1, ROTMU0001_RS01385

Subsystem: Methane metabolism